One subsystem of AGORA2 Enterococcus faecalis TX0031, a genome-scale metabolic model of Enterococcus faecalis TX0031, version 2.01: 5 reactions and 5 genes.

1. L-ascorbate 6-phosphate lactonase, EC 3.1.1.-
   L-ascorbate-6-phosphate + H2O => 3-keto-L-gulonate-6-phosphate + H+  (cytosol)
   Genes: HMPREF9502_RS07625
   MetaNetX MNXR68413

2. galactarate dehydratase, EC 4.2.1.42
   D-Galactarate => 5-Dehydro-4-deoxy-D-glucarate + H2O  (cytosol)
   Genes: WP_002356894.1 or HMPREF9502_RS03595
   MetaNetX MNXR2498

3. glucarate dehydratase, EC 4.2.1.40
   D-glucarate(2-) => 5-Dehydro-4-deoxy-D-glucarate + H2O  (cytosol)
   Genes: WP_002356826.1
   MetaNetX MNXR2675

4. D-glucarate hydro-lyase, EC 4.2.1.40
   D-glucarate(2-) => 2-Dehydro-3-deoxy-D-glucarate + H2O  (cytosol)
   Genes: WP_002356826.1
   MetaNetX MNXR17798

5. L-Gulono-1,4-lactone lactonohydrolase
   L-gulono-1,4-lactone + H2O <=> L-gulonate + H+  (cytosol)
   Genes: WP_002356252.1

Genes: HMPREF9502_RS07625, WP_002356894.1, HMPREF9502_RS03595, WP_002356826.1, WP_002356252.1

Subsystem: Ascorbate and aldarate metabolism